Arginine and proline metabolism in an organism or community that the file does not name
Subsystem of B_hansenii (behzadk/ParaGEM), a genome-scale metabolic model of an organism or community that the file does not name. It holds 23 reactions and 19 genes.
The model file names no subsystems; reactions are grouped by the subsystem or pathway that their identifiers have in BiGG, VMH, KEGG or MetaCyc, so a group may be only a fragment of its pathway.

1. Acetylornithine transaminase, EC 2.6.1.11
   N2-Acetyl-L-ornithine + 2-Oxoglutarate <-> N-Acetyl-L-glutamate 5-semialdehyde + L-Glutamate  (cytosol)
   Genes: EEX22185_1

2. N-acetyl-g-glutamyl-phosphate reductase, EC 1.2.1.38
   N-Acetyl-L-glutamate 5-semialdehyde + Nicotinamide adenine dinucleotide phosphate + Phosphate <-> N-Acetyl-L-glutamyl 5-phosphate + H+ + Nicotinamide adenine dinucleotide phosphate - reduced  (cytosol)
   Genes: EEX22181_1

3. N-acetylornithine deacetylase
   N-Acetyl-L-glutamate 5-semialdehyde + H2O -> Acetate + L-Glutamate 5-semialdehyde  (cytosol)

4. L-glutamate 5-semialdehyde dehydratase (spontaneous)
   L-Glutamate 5-semialdehyde -> 1-Pyrroline-5-carboxylate + H+ + H2O  (cytosol)
   Genes: none (spontaneous)

5. Pyrroline-5-carboxylate reductase, EC 1.5.1.2
   1-Pyrroline-5-carboxylate + 2 H+ + Nicotinamide adenine dinucleotide phosphate - reduced -> Nicotinamide adenine dinucleotide phosphate + L-Proline  (cytosol)
   Genes: EEX21153_1

6. Pyrroline-5-carboxylate reductase(nadh), EC 1.5.99.8
   1-Pyrroline-5-carboxylate + 2 H+ + Nicotinamide adenine dinucleotide - reduced -> Nicotinamide adenine dinucleotide + L-Proline  (cytosol)
   Genes: EEX21153_1

7. N-acetylglutamate synthase, EC 2.3.1.1
   Acetyl-CoA + L-Glutamate -> N-Acetyl-L-glutamate + Coenzyme A + H+  (cytosol)
   Genes: EEX22183_1

8. Acetylglutamate kinase, EC 2.7.2.8
   N-Acetyl-L-glutamate + ATP -> N-Acetyl-L-glutamyl 5-phosphate + ADP  (cytosol)
   Genes: EEX22184_1

9. Glutamate 5-kinase, EC 2.7.2.11
   ATP + L-Glutamate -> ADP + L-Glutamate 5-phosphate  (cytosol)
   Genes: EEX22508_1

10. Glutamate-5-semialdehyde dehydrogenase, EC 1.2.1.41
   L-Glutamate 5-phosphate + H+ + Nicotinamide adenine dinucleotide phosphate - reduced -> L-Glutamate 5-semialdehyde + Nicotinamide adenine dinucleotide phosphate + Phosphate  (cytosol)
   Genes: EEX23008_1

11. Adenosylmethionine decarboxylase, EC 4.1.1.50
   S-Adenosyl-L-methionine + H+ -> S-Adenosylmethioninamine + CO2  (cytosol)
   Genes: EEX22142_1

12. Spermidine synthase, EC 2.5.1.16
   S-Adenosylmethioninamine + Putrescine -> 5-Methylthioadenosine + H+ + Spermidine  (cytosol)
   Genes: EEX20494_1 or EEX22144_1

13. Methylthioadenosine nucleosidase, EC 3.2.2.9
   5-Methylthioadenosine + H2O -> 5-Methylthio-D-ribose + Adenine  (cytosol)
   Genes: EEX20321_1

14. Carbamoyl-phosphate synthase (glutamine-hydrolysing), EC 6.3.5.5
   2 ATP + L-Glutamine + H2O + Bicarbonate -> 2 ADP + Carbamoyl phosphate + L-Glutamate + 2 H+ + Phosphate  (cytosol)
   Genes: EEX20116_1 and EEX20117_1

15. Ornithine carbamoyltransferase, EC 2.1.3.3
   Carbamoyl phosphate + Ornithine <-> L-Citrulline + H+ + Phosphate  (cytosol)
   Genes: EEX21266_1

16. Argininosuccinate synthase, EC 6.3.4.5
   L-Aspartate + ATP + L-Citrulline -> AMP + N(omega)-(L-Arginino)succinate + H+ + Diphosphate  (cytosol)
   Genes: EEX20204_1

17. Argininosuccinate lyase, EC 4.3.2.1
   N(omega)-(L-Arginino)succinate <-> L-Arginine + Fumarate  (cytosol)
   Genes: EEX21585_1

18. Arginine decarboxylase, EC 4.1.1.19
   L-Arginine + H+ -> Agmatine + CO2  (cytosol)
   Genes: EEX22143_1

19. Agmatinase, EC 3.5.3.11
   Agmatine + H2O -> Putrescine + Urea  (cytosol)
   Genes: EEX22145_1

20. Putrescine Transaminase, EC 2.6.1.82
   2-Oxoglutarate + Putrescine -> 4-Aminobutanal + L-Glutamate  (cytosol)

21. Aminobutyraldehyde dehydrogenase, EC 1.2.1.3
   4-Aminobutanal + H2O + Nicotinamide adenine dinucleotide -> 4-Aminobutanoate + 2 H+ + Nicotinamide adenine dinucleotide - reduced  (cytosol)
   Genes: EEX22136_1

22. Ornithine Decarboxylase, EC 4.1.1.17
   H+ + Ornithine -> CO2 + Putrescine  (cytosol)
   Genes: EEX22143_1

23. Ornithine transaminase, EC 2.6.1.13
   2-Oxoglutarate + Ornithine -> L-Glutamate + L-Glutamate 5-semialdehyde  (cytosol)
   Genes: EEX22185_1